AGORA2 Escherichia coli 93 0055: Propanoate metabolism
Organism: Escherichia coli 93 0055
18 reactions and 32 genes.

1. 2-Hydroxybutyrate:NAD+ Oxidoreductase, EC 1.1.1.27
   2-Hydroxybutyrate + NAD+ <=> 2-Oxobutanoate + H+ + NADH  (cytosol)
   Genes: BE32_RS04800
   Rhea 36374; KEGG R01000; MetaNetX MNXR94796

2. 2-Oxobutanoate formate lyase, EC 2.3.1.54
   2-Oxobutanoate + CoA => Formate + Propanoyl-CoA  (cytosol)
   Genes: (BE32_RS07240 or BE32_RS02905) or BE32_RS07240
   MetaNetX MNXR3938

3. 2-Methylcitrate Synthase, EC 2.3.3.5
   H2O + Oxaloacetate + Propanoyl-CoA => 2-methylcitrate(3-) + CoA + H+  (cytosol)
   Genes: (BE32_RS23405 or WP_001285914.1) or BE32_RS02625
   Rhea 23783; KEGG R00931; MetaNetX MNXR101417

4. 2-methylcitrate dehydratase, EC 4.2.1.79
   2-methylcitrate(3-) => (Z)-but-2-ene-1,2,3-tricarboxylate + H2O  (cytosol)
   Genes: WP_001275870.1 or BE32_RS23400
   MetaNetX MNXR33677

5. 2-methylisocitrate dehydratase, EC 4.2.1.99
   (Z)-but-2-ene-1,2,3-tricarboxylate + H2O => (2S,3R)-3-hydroxybutane-1,2,3-tricarboxylate  (cytosol)

6. methylisocitrate lyase, EC 4.1.3.30
   (2S,3R)-3-hydroxybutane-1,2,3-tricarboxylate <=> Pyruvate + Succinate  (cytosol)
   Genes: BE32_RS23410 or WP_000052201.1
   MetaNetX MNXR3442

7. Malonyl CoA pyruvate carboxytransferase
   Malonyl-CoA + Pyruvate <=> Acetyl-CoA + Oxaloacetate  (cytosol)
   Genes: BE32_RS01430
   MetaNetX MNXR14578

8. S 2 Methyl 3 oxopropanoyl CoA pyruvate carboxyltransferase
   (S)-methylmalonyl-CoA(5-) + Pyruvate <=> Oxaloacetate + Propanoyl-CoA  (cytosol)
   Genes: BE32_RS01430
   MetaNetX MNXR84576

9. Propanoyl-CoA:acetyl-CoA C-acyltransferase
   choloyl-CoA(4-) + Propanoyl-CoA <=> 3alpha,7alpha,12alpha-trihydroxy-24-oxo-5beta-cholestan-26-oyl-CoA(4-) + CoA  (cytosol)
   Genes: WP_001301800.1 or BE32_RS23360

10. Phosphate acetyltransferase, EC 2.3.1.8
   phosphate + Propanoyl-CoA => CoA + Propanoyl phosphate  (cytosol)
   Genes: BE32_RS11165 or WP_000582946.1 or WP_000086716.1
   MetaNetX MNXR4501

11. Propionate kinase, EC 2.7.2.1
   ADP + Propanoyl phosphate <=> ATP + Propionate  (cytosol)
   Genes: (BE32_RS07235 or BE32_RS11170 or WP_000095707.1) or (BE32_RS07235 or WP_001301837.1) or (BE32_RS07235 or WP_001301837.1)
   MetaNetX MNXR4375

12. Acetate Coenzyme A Ligase (ADP-Forming), EC 6.2.1.13
   ATP + CoA + Propionate => ADP + phosphate + Propanoyl-CoA  (cytosol)
   Genes: (WP_000078217.1 or BE32_RS02310) and (WP_000010271.1 or BE32_RS23395)
   MetaNetX MNXR95221

13. Acetyl Coenzyme A Synthase (Propionate), EC 6.2.1.17
   ATP + CoA + Propionate => AMP + Propanoyl-CoA + Diphosphate  (cytosol)
   Genes: BE32_RS23395 or WP_000010271.1
   MetaNetX MNXR95222

14. 3-Hydroxypropionate Dehydrogenase, EC 1.1.1.59
   3-hydroxypropionate + NAD+ <=> H+ + 3-oxopropanoate + NADH  (cytosol)
   Genes: BE32_RS15825
   MetaNetX MNXR161

15. 3-Oxopropanoate:NADP+ oxidoreductase (decarboxylating, CoA-acetylating)
   CoA + 3-oxopropanoate + NADP+ <=> H+ + Malonyl-CoA + NADPH  (cytosol)
   Genes: WP_000799956.1 or BE32_RS05830
   MetaNetX MNXR8994

16. Acetoacetyl Coenzyme A:Acetate Coa-Transferase, EC 6.2.1.16
   Acetoacetate + ATP + CoA => Acetoacetyl-CoA + AMP + Diphosphate  (cytosol)
   Genes: (WP_000954308.1 or BE32_RS13920) and unknown gene
   Rhea 16120; KEGG R01357; MetaNetX MNXR95136

17. ATP:branched-chain-fatty-acid 1-phosphotransferase
   ATP + H+ + Isobutyrate, 2-Methylpropanoate <=> 2-Methylpropanoyl phosphate + ADP  (cytosol)
   Genes: WP_001290322.1

18. Methylmalonyl-CoA mutase, EC 5.4.99.2
   Succinyl-CoA <=> (R)-methylmalonyl-CoA(5-)  (cytosol)
   Genes: WP_000064252.1 or BE32_RS08220
   MetaNetX MNXR3604

Genes: BE32_RS04800, BE32_RS15825, WP_000954308.1, BE32_RS13920, WP_000078217.1, BE32_RS02310, WP_000010271.1, BE32_RS23395, WP_001290322.1, BE32_RS01430, WP_001275870.1, BE32_RS23400, BE32_RS23410, WP_000052201.1, BE32_RS23405, WP_001285914.1, BE32_RS02625, WP_000064252.1, BE32_RS08220, WP_000799956.1, BE32_RS05830, BE32_RS07240, BE32_RS02905, BE32_RS07235, BE32_RS11170, WP_000095707.1, WP_001301837.1, WP_001301800.1, BE32_RS23360, BE32_RS11165, WP_000582946.1, WP_000086716.1